Sulfur metabolism in Saccharomyces cerevisiae S288C
Subsystem of Model Exported from COBRA Toolbox (hongzhonglu/yeast_GEM_multi_omics_analysis), a genome-scale metabolic model of Saccharomyces cerevisiae S288C. It holds 13 reactions and 12 genes.

1. thiosulfate:cyanide sulfurtranserase (r_4326)
   hydrogen cyanide + thiosulfate <=> 2 H+ + sulphite + thiocyanate  (cytoplasm)
   Genes: TUM1 [YOR251C] or RDL1 [YOR285W] or RDL2 [YOR286W]
   Note: added after new annotation (PR #142) | MetaNetX ID curated (PR #220) | model.S(606,3687) curated (PR #222)

2. hypotaurine:NAD+ oxidoreductase (r_4354)
   H2O + NAD + hypotaurine => H+ + NADH + taurine  (cytoplasm)

3. FMNH2-dependent alkanesulfonate monooxygenase (r_4432)
   FMNH2 + oxygen + 2-hydroxyethane-1-sulfonate => FMN + glycolaldehyde + 2 H+ + H2O + sulphite  (cytoplasm)

4. sulfite reductase (NADPH2) (r_1027)
   4 H+ + 3 NADPH + sulphite => 3 H2O + hydrogen sulfide + 3 NADP(+)  (cytoplasm)
   Genes: MET10 [YFR030W] and MET5 [YJR137C]
   Note: model.S(601,786) curated (PR #222)

5. Hydrogen sulfide oxidation (r_4481)
   hydrogen sulfide + 2 oxygen => H+ + sulphate  (cytoplasm)
   Note: added after the Biolog update (PR #149); general sulfur metabolism_S Source

6. sulfate adenylyltransferase (r_1025)
   ATP + H+ + sulphate => 5'-adenylyl sulfate + diphosphate  (cytoplasm)
   Genes: MET3 [YJR010W]

7. adenylyl-sulfate kinase (r_0154)
   5'-adenylyl sulfate + ATP => 3'-phospho-5'-adenylyl sulfate + ADP + H+  (cytoplasm)
   Genes: MET14 [YKL001C]

8. phosphoadenylyl-sulfate reductase (thioredoxin) (r_0883)
   3'-phospho-5'-adenylyl sulfate + TRX1 => adenosine 3',5'-bismonophosphate + H+ + sulphite + TRX1 disulphide  (cytoplasm)
   Genes: (TRX2 [YGR209C] and MET16 [YPR167C]) or (TRX1 [YLR043C] and MET16 [YPR167C])
   Note: model.S(601,680) curated (PR #222)

9. 3',5'-bisphosphate nucleotidase (r_0032)
   adenosine 3',5'-bismonophosphate + H2O => AMP + phosphate  (cytoplasm)
   Genes: MET22 [YOL064C]

10. 3-mercaptopyruvate sulfurtransferase (r_4703)
   TRX1 + 3-mercaptopyruvate <=> hydrogen sulfide + pyruvate + TRX1 disulphide  (cytoplasm)
   Genes: TUM1 [YOR251C]
   Note: Sulfur volatiles curation (PR #296)

11. sulfate adenylyltransferase (ADP) (r_1026)
   ADP + H+ + sulphate => 5'-adenylyl sulfate + phosphate  (cytoplasm)
   Genes: APA1 [YCL050C]

12. trithionate thiosulfohydrolase (r_4707)
   H2O + trithionate <=> sulphate + thiosulfate  (cytoplasm)
   Note: Sulfur volatiles curation (PR #296)

13. L-cysteine:2-oxoglutarate aminotransferase (r_4702)
   2-oxoglutarate + L-cysteine <=> L-glutamate + 3-mercaptopyruvate  (cytoplasm)
   Note: Sulfur volatiles curation (PR #296)